blankName (saracardoso/Metabolic_Models): Heme synthesis
Organism: Homo sapiens
4 reactions and 2 genes.

- 3 O2 + 2 protoporphyrinogen IX -> 6 H2O + 2 protoporphyrin in the mitochondria. Protoporphyrinogen Oxidase, Mitochondrial (EC 1.3.3.4), encoded by PPOX. PMID 8771201. MetaNetX MNXR103128. Closed in the default model.
- Fe2+ + protoporphyrin -> 2 H+ + heme in the mitochondria. Ferrochelatase, Mitochondrial (EC 4.99.1.1), encoded by FECH. PMID 7983009. Rhea 22586, 22584; MetaNetX MNXR99471. Closed in the default model.
- 1.5 O2 + protoporphyrinogen IX -> 3 H2O + protoporphyrin in the cytosol. Protoporphyrinogen Oxidase (Aerobic), no gene assigned. PMID 21749716. MetaNetX MNXR103128.
- Fe2+ + protoporphyrin -> 2 H+ + heme in the cytosol. Ferrochelatase, Cytosol, no gene assigned. PMID 21749716. MetaNetX MNXR99471.

Genes: FECH, PPOX